Organism: Saccharomyces cerevisiae S288C
Source: YMDB

Metabolites
Coenzyme A; CDP; Palmitic acid; Glycerol 3-phosphate; Cytidine triphosphate; Glycerol; cerotic acid; hydron; water; phosphate; DG(14:0/16:1(9Z)/0:0); PA(14:0/16:1(9Z)); PA(16:0/16:1(9Z)); TG(14:0/16:1(9Z)/16:1(9Z)); LPA(14:0/0:0); MG(16:1(9Z)/0:0/0:0)

Pathway: Triacylglycerol metabolism TG(14:0/16:1(9Z)/16:1(9Z)) (PW007735)